# Biosynthesis of secondary metabolites - Providencia manganoxydans (part 2 of 2)
KEGG pathway pmag01110
Organism: Providencia manganoxydans (Prokaryotes > Bacteria > Enterobacteria > Providencia)
Derived from the reference map by orthology, which does not show that the pathway is active here.
Only part of this genome's gene assignments is listed here.

[Further reactions]
* Anthraniloyl-CoA <=> 2-Methylquinolin-4-ol. Anthraniloyl-CoA + 2 Malonyl-CoA <=> 2-Methylquinolin-4-ol + 3 CO2 + 3 CoA (R12049, EC 2.3.1.-). Catalysed by acyl carrier protein: acpP (JI723_08795).
* Indoleglycerol phosphate <=> Indole. Indoleglycerol phosphate <=> Indole + D-Glyceraldehyde 3-phosphate (R02340, EC 4.2.1.20). Catalysed by tryptophan synthase alpha chain: trpA; tryptophan synthase beta chain: trpB.
* L-Methionine <=> S-Adenosyl-L-methionine. Orthophosphate + Diphosphate + S-Adenosyl-L-methionine <=> ATP + L-Methionine + H2O (R00177, EC 2.5.1.6). Catalysed by S-adenosylmethionine synthetase: metK (JI723_06175).
* Prephenate <=> L-Arogenate. Oxaloacetate + L-Arogenate <=> L-Aspartate + Prephenate (R01731, EC 2.6.1.57). Catalysed by aromatic-amino-acid transaminase: JI723_02925.
* L-Arogenate <=> L-Phenylalanine. L-Arogenate <=> L-Phenylalanine + H2O + CO2 (R00691, EC 4.2.1.51). Catalysed by chorismate mutase / prephenate dehydratase: pheA.
* L-Glutamate + L-Cysteine => gamma-L-Glutamyl-L-cysteine. ATP + L-Glutamate + L-Cysteine <=> ADP + Orthophosphate + gamma-L-Glutamyl-L-cysteine (R00894, EC 6.3.2.2). Catalysed by glutamate---cysteine ligase: JI723_04835.
* trans,trans-Farnesyl diphosphate <=> di-trans,poly-cis-Undecaprenyl diphosphate. trans,trans-Farnesyl diphosphate + 8 Isopentenyl diphosphate <=> di-trans,poly-cis-Undecaprenyl diphosphate + 8 Diphosphate (R06447, EC 2.5.1.31). Catalysed by undecaprenyl diphosphate synthase: ispU (JI723_15725).
* trans,trans-Farnesyl diphosphate <=> all-trans-Octaprenyl diphosphate. trans,trans-Farnesyl diphosphate + 5 Isopentenyl diphosphate <=> all-trans-Octaprenyl diphosphate + 5 Diphosphate (R09248, EC 2.5.1.90). Catalysed by octaprenyl-diphosphate synthase: ispB (JI723_18205).
* Acyl-carrier protein + Malonyl-CoA <=> Malonyl-[acyl-carrier protein]. Malonyl-CoA + Acyl-carrier protein <=> CoA + Malonyl-[acyl-carrier protein] (R01626, EC 2.3.1.39). Catalysed by [acyl-carrier-protein] S-malonyltransferase: fabD (JI723_08785).
* Acetyl-CoA <=> Malonyl-CoA. ATP + Acetyl-CoA + HCO3- <=> ADP + Orthophosphate + Malonyl-CoA (R00742, EC 6.4.1.2). Catalysed by acetyl-CoA carboxylase, biotin carboxylase subunit: accC (JI723_16670); acetyl-CoA carboxylase carboxyl transferase subunit alpha: accA (JI723_10530), accA (JI723_15670); acetyl-CoA carboxylase carboxyl transferase subunit beta: accD (JI723_07940); acetyl-CoA carboxylase biotin carboxyl carrier protein: accB (JI723_16665).
* Acetate <=> Acetyl-CoA. ATP + Acetate + CoA <=> AMP + Diphosphate + Acetyl-CoA (R00235, EC 6.2.1.1). Catalysed by acetyl-CoA synthetase: acs (JI723_00340).
* Propanoyl-CoA + Acetyl-CoA <=> 2-Methylacetoacetyl-CoA. Propanoyl-CoA + Acetyl-CoA <=> CoA + 2-Methylacetoacetyl-CoA (R00927, EC 2.3.1.16). Catalysed by acetyl-CoA acyltransferase: fadA, fadI.
* Malonyl-CoA <=> Dodecanoyl-[acyl-carrier protein]. Malonyl-CoA + Acetyl-CoA <=> Dodecanoyl-[acyl-carrier protein] (R11671). Catalysed by enoyl-[acyl-carrier protein] reductase I: fabI (JI723_11565); [acyl-carrier-protein] S-malonyltransferase: fabD.
* L-Aspartate <=> Oxaloacetate. L-Aspartate + 2-Oxoglutarate <=> Oxaloacetate + L-Glutamate (R00355, EC 2.6.1.1). Catalysed by aspartate aminotransferase: JI723_13645.
* Oxaloacetate <=> Phosphoenolpyruvate. ATP + Oxaloacetate <=> ADP + Phosphoenolpyruvate + CO2 (R00341, EC 4.1.1.49). Catalysed by phosphoenolpyruvate carboxykinase (ATP): pckA (JI723_00460).
* Phosphoenolpyruvate + Glycerone <=> Pyruvate + Glycerone phosphate (R01012, EC 2.7.1.121). Catalysed by phosphoenolpyruvate---glycerone phosphotransferase subunit DhaK: dhaK (JI723_16915).
* Pyruvate <=> Phosphoenolpyruvate. ATP + Pyruvate + H2O <=> AMP + Phosphoenolpyruvate + Orthophosphate (R00199, EC 2.7.9.2). Catalysed by pyruvate, water dikinase: ppsA (JI723_11755).
* Pyruvate <=> Phosphoenolpyruvate. ATP + Pyruvate <=> ADP + Phosphoenolpyruvate (R00200, EC 2.7.1.40). Catalysed by pyruvate kinase: pyk (JI723_10920), pykF (JI723_11695).
* Pyruvate <=> Acetyl-CoA. Pyruvate + CoA + NAD+ <=> Acetyl-CoA + CO2 + NADH + H+ (R00209, EC 1.2.1.104). Catalysed by pyruvate dehydrogenase E1 component: aceE (JI723_06420); dihydrolipoyl dehydrogenase: lpdA; pyruvate dehydrogenase E2 component (dihydrolipoyllysine-residue acetyltransferase): aceF (JI723_06425).
* L-Tyrosine <=> 3-(4-Hydroxyphenyl)pyruvate. L-Tyrosine + 2-Oxoglutarate <=> 3-(4-Hydroxyphenyl)pyruvate + L-Glutamate (R00734, EC 2.6.1.1, 2.6.1.57). Catalysed by aspartate aminotransferase: JI723_13645; aromatic-amino-acid transaminase: JI723_02925.
* Dimethylallyl diphosphate <=> tRNA containing 6-isopentenyladenosine. Dimethylallyl diphosphate + tRNA adenine <=> Diphosphate + tRNA containing 6-isopentenyladenosine (R01122, EC 2.5.1.75). Catalysed by tRNA dimethylallyltransferase: miaA (JI723_18415).
* Dimethylallyl diphosphate <=> 1-Hydroxy-2-methyl-2-butenyl 4-diphosphate. Dimethylallyl diphosphate + 2 Oxidized ferredoxin + H2O <=> 1-Hydroxy-2-methyl-2-butenyl 4-diphosphate + 2 Reduced ferredoxin + 2 H+ (R08210, EC 1.17.7.4). Catalysed by 4-hydroxy-3-methylbut-2-en-1-yl diphosphate reductase: ispH.
* (2S,3S)-2,3-Dihydro-2,3-dihydroxybenzoate <=> 2,3-Dihydroxybenzoate. (2S,3S)-2,3-Dihydro-2,3-dihydroxybenzoate + NAD+ <=> 2,3-Dihydroxybenzoate + NADH + H+ (R01505, EC 1.3.1.28). Catalysed by 2,3-dihydro-2,3-dihydroxybenzoate dehydrogenase: dhbA (JI723_12770).
* 2,3-Dihydroxybenzoate <=> Enterochelin. 6 ATP + 3 2,3-Dihydroxybenzoate + 3 L-Serine <=> Enterochelin + 6 AMP + 6 Diphosphate (R07644, EC 6.3.2.14). Catalysed by enterobactin synthetase component D / holo-[acyl-carrier protein] synthase: entD (JI723_12795).
* Diacetyl <=> (S)-Acetoin. Diacetyl + NADH + H+ <=> (S)-Acetoin + NAD+ (R09078, EC 1.1.1.304). Catalysed by meso-butanediol dehydrogenase / (S,S)-butanediol dehydrogenase / diacetyl reductase: JI723_06190.
* L-Valine <=> 3-Methyl-2-oxobutanoic acid. L-Valine + Pyruvate <=> 3-Methyl-2-oxobutanoic acid + L-Alanine (R01215, EC 2.6.1.66). Catalysed by valine--pyruvate aminotransferase: JI723_01745; alanine-synthesizing transaminase: JI723_08045.
* 2-Oxoglutarate <=> Succinyl-CoA. 2-Oxoglutarate + CoA + NAD+ <=> Succinyl-CoA + CO2 + NADH + H+ (R08549, EC 1.2.1.105). Catalysed by 2-oxoglutarate dehydrogenase E1 component: sucA (JI723_15165); dihydrolipoyl dehydrogenase: lpdA; 2-oxoglutarate dehydrogenase E2 component (dihydrolipoamide succinyltransferase): odhB (JI723_15160).
* L-Glutamate <=> 2-Oxoglutarate. 2 L-Glutamate + NADP+ <=> L-Glutamine + 2-Oxoglutarate + NADPH + H+ (R00114, EC 1.4.1.13). Catalysed by glutamate synthase (NADPH) large chain: gltB (JI723_16450).
* L-Glutamate <=> L-Glutamyl 5-phosphate. ATP + L-Glutamate <=> ADP + L-Glutamyl 5-phosphate (R00239, EC 2.7.2.11). Catalysed by glutamate 5-kinase: proB (JI723_04770).
* L-Glutamate <=> N-Acetyl-L-glutamate. Acetyl-CoA + L-Glutamate <=> CoA + N-Acetyl-L-glutamate (R00259, EC 2.3.1.1). Catalysed by amino-acid N-acetyltransferase: argA (JI723_15885).
* N-Acetyl-L-glutamate <=> N-Acetyl-L-glutamate 5-phosphate. ATP + N-Acetyl-L-glutamate <=> ADP + N-Acetyl-L-glutamate 5-phosphate (R02649, EC 2.7.2.8). Catalysed by acetylglutamate kinase: argB (JI723_19180).
* Uroporphyrinogen I <=> Coproporphyrinogen I. Uroporphyrinogen I <=> Coproporphyrinogen I + 4 CO2 (R04972, EC 4.1.1.37). Catalysed by uroporphyrinogen decarboxylase: hemE.
* Heme <=> Heme O. Heme + H2O + trans,trans-Farnesyl diphosphate <=> Heme O + Diphosphate (R07411, EC 2.5.1.141). Catalysed by heme o synthase: cyoE (JI723_03940).
* 3-Phospho-D-glycerate <=> 3-Phospho-D-glyceroyl phosphate. ATP + 3-Phospho-D-glycerate <=> ADP + 3-Phospho-D-glyceroyl phosphate (R01512, EC 2.7.2.3). Catalysed by phosphoglycerate kinase: pgk (JI723_04220).
* L-Serine <=> Pyruvate. L-Serine <=> Pyruvate + Ammonia (R00220, EC 4.3.1.19). Catalysed by threonine dehydratase: ilvA (JI723_18770).
* L-Serine <=> O-Phospho-L-serine. O-Phospho-L-serine + H2O <=> L-Serine + Orthophosphate (R00582, EC 3.1.3.3). Catalysed by phosphoserine phosphatase: serB (JI723_03455).
* O-Phospho-L-serine <=> 3-Phosphonooxypyruvate. O-Phospho-L-serine + 2-Oxoglutarate <=> 3-Phosphonooxypyruvate + L-Glutamate (R04173, EC 2.6.1.52). Catalysed by phosphoserine aminotransferase: serC (JI723_13750).
* L-Cystathionine <=> L-Homocysteine. L-Cystathionine + H2O <=> L-Homocysteine + Ammonia + Pyruvate (R01286, EC 4.4.1.13). Catalysed by cysteine-S-conjugate beta-lyase: metC (JI723_03690).
* L-Homocysteine <=> L-Methionine. 5-Methyltetrahydrofolate + L-Homocysteine <=> Tetrahydrofolate + L-Methionine (R00946, EC 2.1.1.13). Catalysed by 5-methyltetrahydrofolate--homocysteine methyltransferase: metH (JI723_02290).
* 2-(2'-Methylthio)ethylmalic acid <=> 3-(2'-Methylthio)ethylmalic acid (R08620, EC 4.2.1.170). Catalysed by 3-isopropylmalate/(R)-2-methylmalate dehydratase large subunit: leuC.
* L-Homocysteine <=> L-Methionine. 5-Methyltetrahydropteroyltri-L-glutamate + L-Homocysteine <=> Tetrahydropteroyltri-L-glutamate + L-Methionine (R04405, EC 2.1.1.14). Catalysed by 5-methyltetrahydropteroyltriglutamate--homocysteine methyltransferase: metE (JI723_03020).
* D-Glycerate <=> 2-Phospho-D-glycerate. D-Glycerate + ATP <=> 2-Phospho-D-glycerate + ADP (R08572, EC 2.7.1.165). Catalysed by glycerate 2-kinase: JI723_17110, JI723_17780.
* 2-Phospho-D-glycerate <=> Phosphoenolpyruvate. 2-Phospho-D-glycerate <=> Phosphoenolpyruvate + H2O (R00658, EC 4.2.1.11). Catalysed by enolase 1/2/3: eno (JI723_05520).
* 2-Phospho-D-glycerate <=> 3-Phospho-D-glycerate (R01518, EC 5.4.2.11). Catalysed by 2,3-bisphosphoglycerate-dependent phosphoglycerate mutase: gpmA (JI723_15010); 2,3-bisphosphoglycerate-dependent phosphoglycerate mutase: gpmB (JI723_03520).
* Ammonia <=> Carbamoyl phosphate. ATP + Ammonia + HCO3- <=> ADP + Carbamoyl phosphate + H2O (R00150, EC 2.7.2.2). Catalysed by carbamate kinase: JI723_01105.
* Ammonia <=> L-Glutamine. L-Glutamine + H2O <=> L-Glutamate + Ammonia (R00256, EC 3.5.1.2, 6.3.5.5). Catalysed by glutaminase: glsB (JI723_04570); carbamoyl-phosphate synthase large subunit: carB; carbamoyl-phosphate synthase small subunit: carA.
* L-Proline <=> (S)-1-Pyrroline-5-carboxylate. L-Proline + Quinone <=> (S)-1-Pyrroline-5-carboxylate + Hydroquinone (R01253, EC 1.5.5.2). Catalysed by RHH-type transcriptional regulator, proline utilization regulon repressor / proline dehydrogenase / delta 1-pyrroline-5-carboxylate dehydrogenase: putA (JI723_13140).
* CDP-diacylglycerol <=> Phosphatidylserine. CDP-diacylglycerol + L-Serine <=> CMP + Phosphatidylserine (R01800, EC 2.7.8.8). Catalysed by CDP-diacylglycerol---serine O-phosphatidyltransferase: pssA (JI723_15550).
* Phosphatidylserine <=> Phosphatidylethanolamine. Phosphatidylserine <=> Phosphatidylethanolamine + CO2 (R02055, EC 4.1.1.65). Catalysed by phosphatidylserine decarboxylase: psd (JI723_18485).
* Phosphatidylcholine <=> (9Z,12Z,15Z)-Octadecatrienoic acid. Phosphatidylcholine + H2O <=> 1-Acyl-sn-glycero-3-phosphocholine + (9Z,12Z,15Z)-Octadecatrienoic acid (R07859, EC 3.1.1.4). Catalysed by phospholipase A1/A2: pldA (JI723_18540).
* Phosphatidylcholine <=> (9Z,12Z,15Z)-Octadecatrienoic acid. Phosphatidylcholine + H2O <=> 2-Acyl-sn-glycero-3-phosphocholine + (9Z,12Z,15Z)-Octadecatrienoic acid (R07860, EC 3.1.1.32). Catalysed by phospholipase A1/A2: pldA.
* ADP <=> ATP. ATP + NDP <=> ADP + Nucleoside triphosphate (R00331, EC 2.7.4.6). Catalysed by nucleoside-diphosphate kinase: ndk (JI723_07365).
* L-Glutamate 5-semialdehyde <=> L-Glutamyl 5-phosphate. L-Glutamate 5-semialdehyde + Orthophosphate + NADP+ <=> L-Glutamyl 5-phosphate + NADPH + H+ (R03313, EC 1.2.1.41). Catalysed by glutamate-5-semialdehyde dehydrogenase: proA (JI723_04775).
* N-Acetyl-L-glutamate 5-semialdehyde <=> N-Acetyl-L-glutamate 5-phosphate. N-Acetyl-L-glutamate 5-semialdehyde + Orthophosphate + NADP+ <=> N-Acetyl-L-glutamate 5-phosphate + NADPH + H+ (R03443, EC 1.2.1.38). Catalysed by N-acetyl-gamma-glutamyl-phosphate reductase: argC (JI723_19185).
* sn-Glycerol 3-phosphate <=> Glycerone phosphate. sn-Glycerol 3-phosphate + NAD+ <=> Glycerone phosphate + NADH + H+ (R00842, EC 1.1.1.94). Catalysed by glycerol-3-phosphate dehydrogenase (NAD(P)+): gpsA (JI723_19470).
* sn-Glycerol 3-phosphate <=> Glycerone phosphate. sn-Glycerol 3-phosphate + NADP+ <=> Glycerone phosphate + NADPH + H+ (R00844, EC 1.1.1.94). Catalysed by glycerol-3-phosphate dehydrogenase (NAD(P)+): gpsA.
* sn-Glycerol 3-phosphate <=> Glycerone phosphate. sn-Glycerol 3-phosphate + FAD <=> Glycerone phosphate + FADH2 (R00848, EC 1.1.5.3). Catalysed by glycerol-3-phosphate dehydrogenase subunit B: glpB (JI723_16930); glycerol-3-phosphate dehydrogenase subunit C: glpC (JI723_16925).
* sn-Glycerol 3-phosphate <=> 1-Acyl-sn-glycerol 3-phosphate. sn-Glycerol 3-phosphate + Acyl-CoA <=> 1-Acyl-sn-glycerol 3-phosphate + CoA (R00851, EC 2.3.1.15). Catalysed by glycerol-3-phosphate O-acyltransferase: plsB (JI723_02340).
* sn-Glycerol 3-phosphate <=> 1-Acyl-sn-glycerol 3-phosphate. Acyl phosphate + sn-Glycerol 3-phosphate <=> 1-Acyl-sn-glycerol 3-phosphate + Orthophosphate (R12241, EC 2.3.1.275). Catalysed by acyl phosphate:glycerol-3-phosphate acyltransferase: plsY (JI723_16135).
* D-Ribulose 5-phosphate <=> D-Xylulose 5-phosphate (R01529, EC 5.1.3.1). Catalysed by ribulose-phosphate 3-epimerase: JI723_00390.
* 2-Polyprenyl-6-methoxyphenol <=> 2-Polyprenyl-6-methoxy-1,4-benzoquinone. 2-Polyprenyl-6-methoxyphenol + Oxygen <=> 2-Polyprenyl-6-methoxy-1,4-benzoquinone + H2O (R08773, EC 1.14.13.-). Catalysed by 2-octaprenyl-6-methoxyphenol hydroxylase: ubiH.
* 2-Polyprenyl-6-methoxy-1,4-benzoquinone <=> 2-Polyprenyl-3-methyl-6-methoxy-1,4-benzoquinone. 2-Polyprenyl-6-methoxy-1,4-benzoquinone + S-Adenosyl-L-methionine <=> 2-Polyprenyl-3-methyl-6-methoxy-1,4-benzoquinone + S-Adenosyl-L-homocysteine (R08774). Catalysed by demethylmenaquinone methyltransferase / 2-methoxy-6-polyprenyl-1,4-benzoquinol methylase: ubiE.
* 2-Polyprenyl-3-methyl-6-methoxy-1,4-benzoquinone <=> 2-Polyprenyl-3-methyl-5-hydroxy-6-methoxy-1,4-benzoquinone. 2-Polyprenyl-3-methyl-6-methoxy-1,4-benzoquinone + Reduced acceptor + Oxygen <=> 2-Polyprenyl-3-methyl-5-hydroxy-6-methoxy-1,4-benzoquinone + Acceptor + H2O (R08775, EC 1.14.13.-). Catalysed by 3-demethoxyubiquinol 3-hydroxylase: ubiF.
* D-Fructose 6-phosphate <=> D-Fructose 1,6-bisphosphate. ATP + D-Fructose 6-phosphate <=> ADP + D-Fructose 1,6-bisphosphate (R00756, EC 2.7.1.11). Catalysed by 6-phosphofructokinase 1: pfkA (JI723_19330).
* D-Fructose 1,6-bisphosphate <=> Glycerone phosphate + D-Glyceraldehyde 3-phosphate (R01068, EC 4.1.2.13). Catalysed by fructose-bisphosphate aldolase, class II: fbaA (JI723_04225); fructose-bisphosphate aldolase, class I: fbaB (JI723_09115).
* D-Glyceraldehyde 3-phosphate <=> Glycerone phosphate (R01015, EC 5.3.1.1). Catalysed by triosephosphate isomerase (TIM): tpiA (JI723_19305).
* D-Glyceraldehyde 3-phosphate <=> 3-Phospho-D-glyceroyl phosphate. D-Glyceraldehyde 3-phosphate + Orthophosphate + NAD+ <=> 3-Phospho-D-glyceroyl phosphate + NADH + H+ (R01061, EC 1.2.1.12). Catalysed by glyceraldehyde 3-phosphate dehydrogenase (phosphorylating): gapA (JI723_09600).
* D-Glyceraldehyde 3-phosphate + D-Fructose 6-phosphate <=> D-Erythrose 4-phosphate + D-Xylulose 5-phosphate. D-Fructose 6-phosphate + D-Glyceraldehyde 3-phosphate <=> D-Erythrose 4-phosphate + D-Xylulose 5-phosphate (R01067, EC 2.2.1.1). Catalysed by transketolase: tkt (JI723_04210).
* D-Glyceraldehyde 3-phosphate + Sedoheptulose 7-phosphate <=> D-Xylulose 5-phosphate + D-Ribose 5-phosphate. Sedoheptulose 7-phosphate + D-Glyceraldehyde 3-phosphate <=> D-Ribose 5-phosphate + D-Xylulose 5-phosphate (R01641, EC 2.2.1.1). Catalysed by transketolase: tkt.
* D-Ribose 5-phosphate <=> 5-Phospho-alpha-D-ribose 1-diphosphate. ATP + D-Ribose 5-phosphate <=> AMP + 5-Phospho-alpha-D-ribose 1-diphosphate (R01049, EC 2.7.6.1). Catalysed by ribose-phosphate pyrophosphokinase: prs (JI723_11200).
* D-Ribose 5-phosphate <=> D-Ribulose 5-phosphate (R01056, EC 5.3.1.6). Catalysed by ribose 5-phosphate isomerase A: rpiA (JI723_06485).
* D-Glyceraldehyde 3-phosphate + Sedoheptulose 7-phosphate <=> D-Erythrose 4-phosphate + D-Fructose 6-phosphate. Sedoheptulose 7-phosphate + D-Glyceraldehyde 3-phosphate <=> D-Erythrose 4-phosphate + D-Fructose 6-phosphate (R08575, EC 2.2.1.2). Catalysed by transaldolase: tal (JI723_03580).
* D-Fructose 6-phosphate <=> D-Fructose 1,6-bisphosphate. D-Fructose 1,6-bisphosphate + H2O <=> D-Fructose 6-phosphate + Orthophosphate (R00762, EC 3.1.3.11). Catalysed by fructose-1,6-bisphosphatase II: glpX (JI723_12420); fructose-1,6-bisphosphatase I: fbp (JI723_18240).
* 2-Oxoadipate <=> Glutaryl-CoA. 2-Oxoadipate + CoA + NAD+ <=> Glutaryl-CoA + CO2 + NADH + H+ (R01933, EC 1.2.1.-). Catalysed by dihydrolipoyl dehydrogenase: lpdA; 2-oxoglutarate dehydrogenase E2 component (dihydrolipoamide succinyltransferase): odhB.
* Indole <=> L-Tryptophan. L-Serine + Indole <=> L-Tryptophan + H2O (R00674, EC 4.2.1.20). Catalysed by tryptophan synthase alpha chain: trpA; tryptophan synthase beta chain: trpB.
* L-Arginine <=> Agmatine. L-Arginine <=> Agmatine + CO2 (R00566, EC 4.1.1.19). Catalysed by arginine decarboxylase: adiA (JI723_01975); arginine decarboxylase: speA (JI723_06180).
* Agmatine <=> Putrescine. Agmatine + H2O <=> Putrescine + Urea (R01157, EC 3.5.3.11). Catalysed by agmatinase: speB (JI723_06185).
* Prephenate <=> 3-(4-Hydroxyphenyl)pyruvate. Prephenate + NAD+ <=> 3-(4-Hydroxyphenyl)pyruvate + CO2 + NADH + H+ (R01728, EC 1.3.1.12). Catalysed by chorismate mutase / prephenate dehydrogenase: tyrA.
* Isocitrate <=> Oxalosuccinate. Isocitrate + NADP+ <=> Oxalosuccinate + NADPH + H+ (R01899, EC 1.1.1.42). Catalysed by isocitrate dehydrogenase: icd (JI723_08975).
* Oxalosuccinate <=> 2-Oxoglutarate. Oxalosuccinate <=> 2-Oxoglutarate + CO2 (R00268, EC 1.1.1.42). Catalysed by isocitrate dehydrogenase: icd.
* (S)-Malate <=> Oxaloacetate. (S)-Malate + Quinone <=> Oxaloacetate + Hydroquinone (R00361, EC 1.1.5.4). Catalysed by malate dehydrogenase (quinone): mqo (JI723_18325).
* (S)-Malate <=> Fumarate. (S)-Malate <=> Fumarate + H2O (R01082, EC 4.2.1.2). Catalysed by fumarate hydratase, class II: fumC (JI723_10030).
* D-Glucose 1-phosphate <=> alpha-D-Glucose 6-phosphate (R00959, EC 5.4.2.2). Catalysed by phosphoglucomutase: pgm (JI723_13755).
* alpha-D-Glucose 6-phosphate <=> beta-D-Glucose 6-phosphate (R02739, EC 5.3.1.9). Catalysed by glucose-6-phosphate isomerase: pgi (JI723_02310).
* beta-D-Glucose 6-phosphate <=> D-Glucono-1,5-lactone 6-phosphate. beta-D-Glucose 6-phosphate + NADP+ <=> D-Glucono-1,5-lactone 6-phosphate + NADPH + H+ (R02736, EC 1.1.1.363, 1.1.1.49). Catalysed by glucose-6-phosphate 1-dehydrogenase: zwf (JI723_01165), zwf (JI723_10910).
* 6-Phospho-D-gluconate <=> D-Ribulose 5-phosphate. 6-Phospho-D-gluconate + NADP+ <=> D-Ribulose 5-phosphate + CO2 + NADPH + H+ (R01528, EC 1.1.1.44). Catalysed by 6-phosphogluconate dehydrogenase: gnd (JI723_01160), gndA (JI723_14535).
* 6-Phospho-D-gluconate <=> D-Ribulose 5-phosphate. 6-Phospho-D-gluconate + NAD+ <=> D-Ribulose 5-phosphate + CO2 + NADH + H+ (R10221, EC 1.1.1.343). Catalysed by 6-phosphogluconate dehydrogenase: gnd, gndA.
* beta-D-Glucose 6-phosphate <=> D-Glucono-1,5-lactone 6-phosphate. beta-D-Glucose 6-phosphate + NAD+ <=> D-Glucono-1,5-lactone 6-phosphate + NADH + H+ (R10907, EC 1.1.1.363). Catalysed by glucose-6-phosphate 1-dehydrogenase: zwf.
* alpha-D-Glucose 6-phosphate <=> beta-D-Fructose 6-phosphate (R02740, EC 5.3.1.9). Catalysed by glucose-6-phosphate isomerase: pgi.
* alpha-D-Glucose 6-phosphate <=> D-Fructose 6-phosphate (R13199, EC 5.3.1.9). Catalysed by glucose-6-phosphate isomerase: pgi.
* D-Glucose 1-phosphate <=> D-Glucose 6-phosphate (R08639, EC 5.4.2.2). Catalysed by phosphoglucomutase: pgm.
* D-Gluconic acid <=> 6-Phospho-D-gluconate. ATP + D-Gluconic acid <=> ADP + 6-Phospho-D-gluconate (R01737, EC 2.7.1.12). Catalysed by gluconokinase: gntK (JI723_02405).
* D-Glucose 6-phosphate <=> D-Fructose 6-phosphate (R00771, EC 5.3.1.9). Catalysed by glucose-6-phosphate isomerase: pgi.
* myo-Inositol <=> 2,4,6/3,5-Pentahydroxycyclohexanone. myo-Inositol + NAD+ <=> 2,4,6/3,5-Pentahydroxycyclohexanone + NADH + H+ (R01183, EC 1.1.1.18). Catalysed by myo-inositol 2-dehydrogenase / D-chiro-inositol 1-dehydrogenase: iolG (JI723_05995).
* Starch <=> D-Glucose 1-phosphate. Starch + Orthophosphate <=> Amylose + D-Glucose 1-phosphate (R02111, EC 2.4.1.1). Catalysed by glycogen phosphorylase: glgP (JI723_05950).
* L-Homoserine <=> O-Succinyl-L-homoserine. Succinyl-CoA + L-Homoserine <=> CoA + O-Succinyl-L-homoserine (R01777, EC 2.3.1.46). Catalysed by homoserine O-succinyltransferase/O-acetyltransferase: metA (JI723_02240).
* O-Succinyl-L-homoserine <=> Succinate + L-Cystathionine. O-Succinyl-L-homoserine + L-Cysteine <=> L-Cystathionine + Succinate (R03260, EC 2.5.1.48). Catalysed by cystathionine gamma-synthase: metB (JI723_19210).
* Succinate <=> Succinyl-CoA. ATP + Succinate + CoA <=> ADP + Orthophosphate + Succinyl-CoA (R00405, EC 6.2.1.5). Catalysed by succinyl-CoA synthetase alpha subunit: sucD (JI723_15150); succinyl-CoA synthetase beta subunit: sucC (JI723_15155).
* Succinate <=> Fumarate. Quinone + Succinate <=> Hydroquinone + Fumarate (R02164, EC 1.3.5.1). Catalysed by succinate dehydrogenase flavoprotein subunit: sdhA (JI723_15175); succinate dehydrogenase iron-sulfur subunit: JI723_15170; succinate dehydrogenase cytochrome b subunit: sdhC (JI723_15185); succinate dehydrogenase membrane anchor subunit: sdhD (JI723_15180); succinate dehydrogenase flavoprotein subunit: frdA (JI723_16955); succinate dehydrogenase iron-sulfur subunit: JI723_16960; succinate dehydrogenase subunit C: frdC (JI723_16965); succinate dehydrogenase subunit D: frdD (JI723_16970).
* L-Threonine <=> Glycine. L-Threonine <=> Glycine + Acetaldehyde (R00751, EC 4.1.2.48). Catalysed by threonine aldolase: JI723_10240.
* L-Threonine <=> 2-Oxobutanoate. L-Threonine <=> 2-Oxobutanoate + Ammonia (R00996, EC 4.3.1.19). Catalysed by threonine dehydratase: ilvA.
* Fe-coproporphyrin III <=> Coproporphyrin III. Fe-coproporphyrin III + 2 H+ <=> Coproporphyrin III + Fe2+ (R11329, EC 4.99.1.9). Catalysed by protoporphyrin/coproporphyrin ferrochelatase: hemH.
* Aminofructose 6-phosphate <=> Iminoerythrose 4-phosphate. Aminofructose 6-phosphate + D-Ribose 5-phosphate <=> Iminoerythrose 4-phosphate + Sedoheptulose 7-phosphate (R06590, EC 2.2.1.1). Catalysed by transketolase: tkt.
* AMP <=> ADP. ATP + AMP <=> 2 ADP (R00127, EC 2.7.4.3). Catalysed by adenylate kinase: adk (JI723_05610).
* IMP <=> 1-(5'-Phosphoribosyl)-5-formamido-4-imidazolecarboxamide. IMP + H2O <=> 1-(5'-Phosphoribosyl)-5-formamido-4-imidazolecarboxamide (R01127, EC 3.5.4.10). Catalysed by phosphoribosylaminoimidazolecarboxamide formyltransferase / IMP cyclohydrolase: purH (JI723_02210).
* IMP <=> Xanthosine 5'-phosphate. IMP + NAD+ + H2O <=> Xanthosine 5'-phosphate + NADH + H+ (R01130, EC 1.1.1.205). Catalysed by IMP dehydrogenase: guaB (JI723_09365).
* Xanthosine 5'-phosphate <=> Xanthine. Xanthosine 5'-phosphate + Diphosphate <=> Xanthine + 5-Phospho-alpha-D-ribose 1-diphosphate (R02142, EC 2.4.2.22, 2.4.2.8). Catalysed by hypoxanthine phosphoribosyltransferase: hpt (JI723_05360); xanthine phosphoribosyltransferase: gpt (JI723_04755).
* Xanthosine 5'-phosphate <=> Xanthosine. Xanthosine 5'-phosphate + H2O <=> Xanthosine + Orthophosphate (R02719, EC 3.1.3.5). Catalysed by 5'/3'-nucleotidase: surE (JI723_05070).
* Xanthosine <=> Xanthine. Xanthosine + Orthophosphate <=> Xanthine + alpha-D-Ribose 1-phosphate (R02297, EC 2.4.2.1). Catalysed by purine-nucleoside phosphorylase: deoD (JI723_03385).
* L-Asparagine <=> L-Aspartate. L-Asparagine + H2O <=> L-Aspartate + Ammonia (R00485, EC 3.5.1.1). Catalysed by L-asparaginase: ansA (JI723_09630), ansB (JI723_14225).
* Sulfate <=> Adenylyl sulfate. ATP + Sulfate <=> Diphosphate + Adenylyl sulfate (R00529, EC 2.7.7.4). Catalysed by sulfate adenylyltransferase subunit 1: cysN (JI723_05040); sulfate adenylyltransferase subunit 2: cysD (JI723_05035).
* N-Acetylornithine <=> L-Ornithine. N-Acetylornithine + H2O <=> Acetate + L-Ornithine (R00669, EC 3.5.1.16). Catalysed by acetylornithine deacetylase: argE (JI723_19190).
* Ethanol <=> Acetaldehyde. Ethanol + NAD+ <=> Acetaldehyde + NADH + H+ (R00754, EC 1.1.1.1). Catalysed by acetaldehyde dehydrogenase / alcohol dehydrogenase: adhE (JI723_09705).
* 5-Phosphoribosylamine <=> 5-Phospho-alpha-D-ribose 1-diphosphate. 5-Phosphoribosylamine + Diphosphate + L-Glutamate <=> L-Glutamine + 5-Phospho-alpha-D-ribose 1-diphosphate + H2O (R01072, EC 2.4.2.14). Catalysed by amidophosphoribosyltransferase: purF (JI723_07960).
* alpha-D-Glucose <=> beta-D-Glucose (R01602, EC 5.1.3.3). Catalysed by aldose 1-epimerase: galM (JI723_06650).
* Apo-[acyl-carrier protein] <=> Acyl-carrier protein. CoA + Apo-[acyl-carrier protein] <=> Adenosine 3',5'-bisphosphate + Acyl-carrier protein (R01625, EC 2.7.8.7). Catalysed by enterobactin synthetase component D / holo-[acyl-carrier protein] synthase: entD.
* (S)-3-Hydroxybutanoyl-CoA <=> Acetoacetyl-CoA. (S)-3-Hydroxybutanoyl-CoA + NAD+ <=> Acetoacetyl-CoA + NADH + H+ (R01975, EC 1.1.1.35). Catalysed by 3-hydroxyacyl-CoA dehydrogenase / enoyl-CoA hydratase / 3-hydroxybutyryl-CoA epimerase: fadJ (JI723_07670); 3-hydroxyacyl-CoA dehydrogenase / enoyl-CoA hydratase / 3-hydroxybutyryl-CoA epimerase / enoyl-CoA isomerase: fadB (JI723_03140).
* N-Acetylornithine <=> N-Acetyl-L-glutamate 5-semialdehyde. N-Acetylornithine + 2-Oxoglutarate <=> N-Acetyl-L-glutamate 5-semialdehyde + L-Glutamate (R02283, EC 2.6.1.11). Catalysed by acetylornithine/N-succinyldiaminopimelate aminotransferase: JI723_01910.
* (R,R)-Butane-2,3-diol <=> (R)-Acetoin. (R,R)-Butane-2,3-diol + NAD+ <=> (R)-Acetoin + NADH + H+ (R02946, EC 1.1.1.4). Catalysed by meso-butanediol dehydrogenase / (S,S)-butanediol dehydrogenase / diacetyl reductase: JI723_06190.
* (S)-3-Hydroxybutanoyl-CoA <=> Crotonoyl-CoA. (S)-3-Hydroxybutanoyl-CoA <=> Crotonoyl-CoA + H2O (R03026, EC 4.2.1.17). Catalysed by enoyl-CoA hydratase: JI723_01390; 3-hydroxyacyl-CoA dehydrogenase / enoyl-CoA hydratase / 3-hydroxybutyryl-CoA epimerase: fadJ; 3-hydroxyacyl-CoA dehydrogenase / enoyl-CoA hydratase / 3-hydroxybutyryl-CoA epimerase / enoyl-CoA isomerase: fadB.
* (S,S)-Butane-2,3-diol <=> (S)-Acetoin. (S,S)-Butane-2,3-diol + NAD+ <=> (S)-Acetoin + NADH + H+ (R03707, EC 1.1.1.76). Catalysed by meso-butanediol dehydrogenase / (S,S)-butanediol dehydrogenase / diacetyl reductase: JI723_06190.
* 5-Phosphoribosylamine <=> 5'-Phosphoribosylglycinamide. ATP + 5-Phosphoribosylamine + Glycine <=> ADP + Orthophosphate + 5'-Phosphoribosylglycinamide (R04144, EC 6.3.4.13). Catalysed by phosphoribosylamine---glycine ligase: purD (JI723_02205).
* 5'-Phosphoribosylglycinamide <=> 5'-Phosphoribosyl-N-formylglycinamide. 10-Formyltetrahydrofolate + 5'-Phosphoribosylglycinamide <=> Tetrahydrofolate + 5'-Phosphoribosyl-N-formylglycinamide (R04325, EC 2.1.2.2). Catalysed by phosphoribosylglycinamide formyltransferase 1: purN (JI723_09195).
* 5'-Phosphoribosyl-N-formylglycinamide <=> 2-(Formamido)-N1-(5'-phosphoribosyl)acetamidine. ATP + 5'-Phosphoribosyl-N-formylglycinamide + L-Glutamine + H2O <=> ADP + Orthophosphate + 2-(Formamido)-N1-(5'-phosphoribosyl)acetamidine + L-Glutamate (R04463, EC 6.3.5.3). Catalysed by phosphoribosylformylglycinamidine synthase: purL (JI723_07210).
* 2-(Formamido)-N1-(5'-phosphoribosyl)acetamidine <=> Aminoimidazole ribotide. ATP + 2-(Formamido)-N1-(5'-phosphoribosyl)acetamidine <=> ADP + Orthophosphate + Aminoimidazole ribotide (R04208, EC 6.3.3.1). Catalysed by phosphoribosylformylglycinamidine cyclo-ligase: purM (JI723_09200).
* Aminoimidazole ribotide <=> 5-Carboxyamino-1-(5-phospho-D-ribosyl)imidazole. ATP + Aminoimidazole ribotide + HCO3- <=> ADP + Orthophosphate + 5-Carboxyamino-1-(5-phospho-D-ribosyl)imidazole (R07404, EC 6.3.4.18). Catalysed by 5-(carboxyamino)imidazole ribonucleotide synthase: purK (JI723_05765).
* 5-Carboxyamino-1-(5-phospho-D-ribosyl)imidazole <=> 1-(5-Phospho-D-ribosyl)-5-amino-4-imidazolecarboxylate (R07405, EC 5.4.99.18). Catalysed by 5-(carboxyamino)imidazole ribonucleotide mutase: purE (JI723_05770).
* 1-(5-Phospho-D-ribosyl)-5-amino-4-imidazolecarboxylate <=> 1-(5'-Phosphoribosyl)-5-amino-4-(N-succinocarboxamide)-imidazole. ATP + 1-(5-Phospho-D-ribosyl)-5-amino-4-imidazolecarboxylate + L-Aspartate <=> ADP + Orthophosphate + 1-(5'-Phosphoribosyl)-5-amino-4-(N-succinocarboxamide)-imidazole (R04591, EC 6.3.2.6). Catalysed by phosphoribosylaminoimidazole-succinocarboxamide synthase: purC (JI723_09255).
* 1-(5'-Phosphoribosyl)-5-amino-4-(N-succinocarboxamide)-imidazole <=> 1-(5'-Phosphoribosyl)-5-amino-4-imidazolecarboxamide. 1-(5'-Phosphoribosyl)-5-amino-4-(N-succinocarboxamide)-imidazole <=> Fumarate + 1-(5'-Phosphoribosyl)-5-amino-4-imidazolecarboxamide (R04559, EC 4.3.2.2). Catalysed by adenylosuccinate lyase: purB (JI723_08950).
* 1-(5'-Phosphoribosyl)-5-amino-4-imidazolecarboxamide <=> 1-(5'-Phosphoribosyl)-5-formamido-4-imidazolecarboxamide. 10-Formyltetrahydrofolate + 1-(5'-Phosphoribosyl)-5-amino-4-imidazolecarboxamide <=> Tetrahydrofolate + 1-(5'-Phosphoribosyl)-5-formamido-4-imidazolecarboxamide (R04560, EC 2.1.2.3). Catalysed by phosphoribosylaminoimidazolecarboxamide formyltransferase / IMP cyclohydrolase: purH.
* 5'-Phosphoribosylglycinamide <=> 5'-Phosphoribosyl-N-formylglycinamide. Formate + ATP + 5'-Phosphoribosylglycinamide <=> ADP + Orthophosphate + 5'-Phosphoribosyl-N-formylglycinamide (R06974, EC 6.3.1.21). Catalysed by phosphoribosylglycinamide formyltransferase 2: purT (JI723_05270).
* (2S,3S)-3-Hydroxy-2-methylbutanoyl-CoA <=> 2-Methylacetoacetyl-CoA. (2S,3S)-3-Hydroxy-2-methylbutanoyl-CoA + NAD+ <=> 2-Methylacetoacetyl-CoA + NADH + H+ (R04203, EC 1.1.1.35). Catalysed by 3-hydroxyacyl-CoA dehydrogenase / enoyl-CoA hydratase / 3-hydroxybutyryl-CoA epimerase: fadJ; 3-hydroxyacyl-CoA dehydrogenase / enoyl-CoA hydratase / 3-hydroxybutyryl-CoA epimerase / enoyl-CoA isomerase: fadB.
* (2S,3S)-3-Hydroxy-2-methylbutanoyl-CoA <=> 2-Methylbut-2-enoyl-CoA. (2S,3S)-3-Hydroxy-2-methylbutanoyl-CoA <=> 2-Methylbut-2-enoyl-CoA + H2O (R04204, EC 4.2.1.17). Catalysed by enoyl-CoA hydratase: JI723_01390; 3-hydroxyacyl-CoA dehydrogenase / enoyl-CoA hydratase / 3-hydroxybutyryl-CoA epimerase: fadJ; 3-hydroxyacyl-CoA dehydrogenase / enoyl-CoA hydratase / 3-hydroxybutyryl-CoA epimerase / enoyl-CoA isomerase: fadB.
* 2-Octaprenyl-6-methoxy-1,4-benzoquinone <=> 2-Octaprenyl-3-methyl-6-methoxy-1,4-benzoquinone. 2-Octaprenyl-6-methoxy-1,4-benzoquinone + S-Adenosyl-L-methionine <=> 2-Octaprenyl-3-methyl-6-methoxy-1,4-benzoquinone + S-Adenosyl-L-homocysteine (R04990). Catalysed by demethylmenaquinone methyltransferase / 2-methoxy-6-polyprenyl-1,4-benzoquinol methylase: ubiE.
* 2-Octaprenyl-3-methyl-5-hydroxy-6-methoxy-1,4-benzoquinone <=> Ubiquinone-8. 2-Octaprenyl-3-methyl-5-hydroxy-6-methoxy-1,4-benzoquinone + S-Adenosyl-L-methionine <=> Ubiquinone-8 + S-Adenosyl-L-homocysteine (R05614, EC 2.1.1.64). Catalysed by 2-polyprenyl-6-hydroxyphenyl methylase / 3-demethylubiquinone-9 3-methyltransferase: ubiG.
* meso-2,3-Butanediol <=> (R)-Acetoin. meso-2,3-Butanediol + NAD+ <=> (R)-Acetoin + NADH + H+ (R10505, EC 1.1.1.-). Catalysed by meso-butanediol dehydrogenase / (S,S)-butanediol dehydrogenase / diacetyl reductase: JI723_06190.
* UDP-glucose <=> D-Glucose 1-phosphate. UTP + D-Glucose 1-phosphate <=> Diphosphate + UDP-glucose (R00289, EC 2.7.7.9). Catalysed by UTP--glucose-1-phosphate uridylyltransferase: galU (JI723_04290), galU (JI723_09685).
* D-Fructose <=> D-Fructose 6-phosphate. ATP + D-Fructose <=> ADP + D-Fructose 6-phosphate (R00760, EC 2.7.1.4). Catalysed by fructokinase: mak (JI723_03725), JI723_05260.
* Sucrose <=> D-Fructose. Sucrose + H2O <=> D-Fructose + D-Glucose (R00801, EC 3.2.1.26). Catalysed by beta-fructofuranosidase: JI723_05255.
* Enzyme N6-(dihydrolipoyl)lysine + NAD+ <=> Enzyme N6-(lipoyl)lysine + NADH + H+ (R07618, EC 1.8.1.4). Catalysed by dihydrolipoyl dehydrogenase: lpdA.
* Sinigrin-6-phosphate + H2O <=> Allyl isothiocyanate + Sulfate + D-Glucose 6-phosphate (R13792, EC 3.2.1.86). Catalysed by 6-phospho-beta-glucosidase: ascB (JI723_01645).

[Other genes on the map]
* glpE (JI723_01485): thiosulfate sulfurtransferase [K02439; EC 2.8.1.1]
* plsX (JI723_08775): phosphate acyltransferase [K03621; EC 2.3.1.274]

[Modules complete in this genome]
* Valine/isoleucine biosynthesis, pyruvate => valine / 2-oxobutanoate => isoleucine (M00019)
* Cysteine biosynthesis, serine => cysteine (M00021)
* Shikimate pathway, phosphoenolpyruvate + erythrose-4P => chorismate (M00022)
* Tryptophan biosynthesis, chorismate => tryptophan (M00023)
* Phenylalanine biosynthesis, chorismate => phenylpyruvate => phenylalanine (M00024)
* Riboflavin biosynthesis, plants and bacteria, GTP => riboflavin/FMN/FAD (M00125)
* C10-C20 isoprenoid biosynthesis, bacteria (M00364)
* Histidine biosynthesis, PRPP => histidine (M00026)
* Glyoxylate cycle (M00012)
* Menaquinone biosynthesis, chorismate (+ polyprenyl-PP) => menaquinol (M00116)
* Ubiquinone biosynthesis, prokaryotes, chorismate (+ polyprenyl-PP) => ubiquinol (M00117)
* Pantothenate biosynthesis, valine/L-aspartate => pantothenate (M00119)
* Threonine biosynthesis, aspartate => homoserine => threonine (M00018)
* Heme biosynthesis, plants and bacteria, glutamate => heme (M00121)
* C5 isoprenoid biosynthesis, non-mevalonate pathway (M00096)
* Leucine biosynthesis, 2-oxoisovalerate => 2-oxoisocaproate (M00432)
* dTDP-L-Rha biosynthesis, Glc-1P => dTDP-L-Rha (M00793)

[Related pathways]
* Glycolysis / Gluconeogenesis; Citrate cycle (TCA cycle); Pentose phosphate pathway; Ascorbate and aldarate metabolism; Ubiquinone and other terpenoid-quinone biosynthesis; Arginine biosynthesis; Purine metabolism; Alanine, aspartate and glutamate metabolism; Glycine, serine and threonine metabolism; Monobactam biosynthesis; Cysteine and methionine metabolism; Valine, leucine and isoleucine degradation; Valine, leucine and isoleucine biosynthesis; Lysine biosynthesis; Carbapenem biosynthesis; Prodigiosin biosynthesis; Histidine metabolism; Tryptophan metabolism; Phenylalanine, tyrosine and tryptophan biosynthesis; Novobiocin biosynthesis; Phosphonate and phosphinate metabolism; Cyanoamino acid metabolism; Starch and sucrose metabolism; Streptomycin biosynthesis; Polyketide sugar unit biosynthesis; Acarbose and validamycin biosynthesis; Glycerophospholipid metabolism; alpha-Linolenic acid metabolism; Glyoxylate and dicarboxylate metabolism; Butanoate metabolism; Riboflavin metabolism; Pantothenate and CoA biosynthesis; Porphyrin metabolism; Terpenoid backbone biosynthesis; Biosynthesis of various other secondary metabolites; Biosynthesis of various plant secondary metabolites; Biosynthesis of siderophore group nonribosomal peptides
